Pathway: Metabolic pathways - Geobacillus sp. JS12 (part 7 of 7)
KEGG pathway gej01100
Organism: Geobacillus sp. JS12 (Prokaryotes > Bacteria > Bacilli > Geobacillus)
Derived from the reference map by orthology, which does not show that the pathway is active here.

Further reactions:
* 3,4-Dihydroxymandelaldehyde <=> 3,4-Dihydroxyphenylethyleneglycol. 3,4-Dihydroxyphenylethyleneglycol + NAD+ <=> 3,4-Dihydroxymandelaldehyde + NADH + H+ (R04880, EC 1.1.1.1). Catalysed by S-(hydroxymethyl)glutathione dehydrogenase / alcohol dehydrogenase: A0V43_02010, A0V43_11780; alcohol dehydrogenase, propanol-preferring: A0V43_01045.
* L-Glutamate 5-semialdehyde <=> L-Glutamate. L-Glutamate 5-semialdehyde + NAD+ + H2O <=> L-Glutamate + NADH + H+ (R00245, EC 1.2.1.88). Catalysed by 1-pyrroline-5-carboxylate dehydrogenase: A0V43_16350.
* 3'-Phosphoadenylyl sulfate <=> Adenylyl sulfate. 3'-Phosphoadenylyl sulfate + H2O <=> Adenylyl sulfate + Orthophosphate (R00508, EC 3.1.3.7). Catalysed by bifunctional oligoribonuclease and PAP phosphatase NrnA: A0V43_11670.
* D-Galactose <=> D-Tagatose (R13545, EC 5.3.1.4). Catalysed by L-arabinose isomerase: A0V43_06920.
* Arabinan <=> L-Arabinose. Arabinan + H2O <=> Arabinan + L-Arabinose (R01762, EC 3.2.1.55). Catalysed by alpha-L-arabinofuranosidase: A0V43_06880, A0V43_06885.
* Lactose <=> alpha-D-Glucose + D-Galactose. Lactose + H2O <=> alpha-D-Glucose + D-Galactose (R01678, EC 3.2.1.23). Catalysed by beta-galactosidase: A0V43_08725.
* Raffinose <=> Sucrose. Raffinose + H2O <=> D-Galactose + Sucrose (R01103, EC 3.2.1.22). Catalysed by alpha-galactosidase: A0V43_08755.
* Raffinose <=> Melibiose. Raffinose + H2O <=> Melibiose + D-Fructose (R02410, EC 3.2.1.26). Catalysed by beta-fructofuranosidase: A0V43_14870.
* Melibiose <=> D-Glucose. Melibiose + H2O <=> D-Galactose + D-Glucose (R01101, EC 3.2.1.22). Catalysed by alpha-galactosidase: A0V43_08755.
* Stachyose <=> D-Gal alpha 1->6D-Gal alpha 1->6D-Glucose. Stachyose + H2O <=> D-Gal alpha 1->6D-Gal alpha 1->6D-Glucose + D-Fructose (R03635, EC 3.2.1.26). Catalysed by beta-fructofuranosidase: A0V43_14870.
* D-Gal alpha 1->6D-Gal alpha 1->6D-Glucose <=> D-Galactose. D-Gal alpha 1->6D-Gal alpha 1->6D-Glucose + H2O <=> D-Galactose + Melibiose (R05549, EC 3.2.1.22). Catalysed by alpha-galactosidase: A0V43_08755.
* Raffinose <=> Stachyose. Stachyose + H2O <=> Raffinose + D-Galactose (R03634, EC 3.2.1.22). Catalysed by alpha-galactosidase: A0V43_08755.
* sn-Glycerol 3-phosphate <=> Glycerone phosphate. sn-Glycerol 3-phosphate + NAD+ <=> Glycerone phosphate + NADH + H+ (R00842, EC 1.1.1.94). Catalysed by glycerol-3-phosphate dehydrogenase (NAD(P)+): gpsA (A0V43_09075).
* sn-Glycerol 3-phosphate <=> Glycerone phosphate. sn-Glycerol 3-phosphate + NADP+ <=> Glycerone phosphate + NADPH + H+ (R00844, EC 1.1.1.94). Catalysed by glycerol-3-phosphate dehydrogenase (NAD(P)+): gpsA.
* sn-Glycerol 3-phosphate <=> Glycerone phosphate. sn-Glycerol 3-phosphate + FAD <=> Glycerone phosphate + FADH2 (R00848, EC 1.1.5.3). Catalysed by glycerol-3-phosphate dehydrogenase: A0V43_08760.
* 1,2-Diacyl-sn-glycerol <=> Phosphatidate. ATP + 1,2-Diacyl-sn-glycerol <=> ADP + Phosphatidate (R02240, EC 2.7.1.107). Catalysed by diacylglycerol kinase (ATP): A0V43_17555.
* 1,2-Diacyl-sn-glycerol <=> 3-D-Glucosyl-1,2-diacylglycerol. UDP-glucose + 1,2-Diacyl-sn-glycerol <=> UDP + 3-D-Glucosyl-1,2-diacylglycerol (R02689, EC 2.4.1.315). Catalysed by processive 1,2-diacylglycerol beta-glucosyltransferase: A0V43_16550.
* 3-D-Glucosyl-1,2-diacylglycerol <=> Diglucosyldiacylglycerol. 3-D-Glucosyl-1,2-diacylglycerol + UDP-glucose <=> Diglucosyldiacylglycerol + UDP (R04377, EC 2.4.1.315). Catalysed by processive 1,2-diacylglycerol beta-glucosyltransferase: A0V43_16550.
* Diglucosyldiacylglycerol <=> Glycerophosphoglycoglycerolipid. Phosphatidylglycerol + Diglucosyldiacylglycerol <=> 1,2-Diacyl-sn-glycerol + Glycerophosphoglycoglycerolipid (R05081, EC 2.7.8.20). Catalysed by lipoteichoic acid synthase: A0V43_16495.
* alpha-Kojibiosyldiacylglycerol <=> Glycerophosphoglycoglycerolipid. Phosphatidylglycerol + alpha-Kojibiosyldiacylglycerol <=> 1,2-Diacyl-sn-glycerol + Glycerophosphoglycoglycerolipid (R10849, EC 2.7.8.20). Catalysed by lipoteichoic acid synthase: A0V43_16495.
* 3-(Methylthio)propanoate <=> 1,2-Dihydroxy-5-(methylthio)pent-1-en-3-one. 1,2-Dihydroxy-5-(methylthio)pent-1-en-3-one + Oxygen <=> 3-(Methylthio)propanoate + Formate + CO (R07363, EC 1.13.11.53). Catalysed by 1,2-dihydroxy-3-keto-5-methylthiopentene dioxygenase: A0V43_02080.
* Lactosylceramide <=> Globotriaosylceramide. H2O + Globotriaosylceramide <=> D-Galactose + Lactosylceramide (R05961, EC 3.2.1.22). Catalysed by alpha-galactosidase: A0V43_08755.
* Ethanolamine <=> Acetaldehyde. Ethanolamine <=> Acetaldehyde + Ammonia (R00749, EC 4.3.1.7). Catalysed by ethanolamine ammonia-lyase small subunit: A0V43_07700; ethanolamine utilization protein EutA: A0V43_07710.
* CDP-diacylglycerol <=> Phosphatidylglycerophosphate. CDP-diacylglycerol + sn-Glycerol 3-phosphate <=> CMP + Phosphatidylglycerophosphate (R01801, EC 2.7.8.5). Catalysed by CDP-diacylglycerol---glycerol-3-phosphate 3-phosphatidyltransferase: A0V43_03605.
* Cardiolipin <=> Phosphatidylglycerol. 2 Phosphatidylglycerol <=> Cardiolipin + Glycerol (R07390, EC 2.7.8.-). Catalysed by cardiolipin synthase A/B: A0V43_01520, A0V43_14670.
* D-Glucose 6-phosphate <=> D-Glucose. ATP + D-Glucose <=> ADP + D-Glucose 6-phosphate (R00299, EC 2.7.1.2). Catalysed by glucokinase: A0V43_10110.
* D-Glucose 6-phosphate <=> D-Fructose 6-phosphate (R00771, EC 5.3.1.9). Catalysed by glucose-6-phosphate isomerase: A0V43_12540.
* D-Ornithine <=> 5-Amino-2-oxopentanoic acid. D-Ornithine + 2-Oxo acid <=> 5-Amino-2-oxopentanoic acid + D-Amino acid (R02459, EC 2.6.1.21). Catalysed by D-alanine transaminase: A0V43_00720.
* Lactosylceramide <=> Glucosylceramide. Lactosylceramide + H2O <=> Glucosylceramide + D-Galactose (R03355, EC 3.2.1.23). Catalysed by beta-galactosidase: A0V43_08725.
* Glutathione <=> Cys-Gly. Glutathione + H2O <=> Cys-Gly + L-Glutamate (R00494, EC 3.4.19.13). Catalysed by gamma-glutamyltranspeptidase / glutathione hydrolase: A0V43_14380.
* Cys-Gly <=> Glycine + L-Cysteine. Cys-Gly + H2O <=> L-Cysteine + Glycine (R00899, EC 3.4.11.1). Catalysed by leucyl aminopeptidase: A0V43_12635.
* Glutathione <=> (5-L-Glutamyl)-L-amino acid. Glutathione + L-Amino acid <=> Cys-Gly + (5-L-Glutamyl)-L-amino acid (R01262, EC 2.3.2.2). Catalysed by gamma-glutamyltranspeptidase / glutathione hydrolase: A0V43_14380.
* R-S-Glutathione <=> R-S-Cysteinylglycine. R-S-Glutathione + H2O <=> R-S-Cysteinylglycine + L-Glutamate (R03916, EC 2.3.2.2). Catalysed by gamma-glutamyltranspeptidase / glutathione hydrolase: A0V43_14380.
* R-S-Cysteinylglycine <=> S-Substituted L-cysteine. R-S-Cysteinylglycine + H2O <=> S-Substituted L-cysteine + Glycine (R04951, EC 3.4.11.1). Catalysed by leucyl aminopeptidase: A0V43_12635.
* Nitroalkane <=> Nitrite. Ethylnitronate + Oxygen + Reduced FMN <=> Acetaldehyde + Nitrite + FMN + H2O (R00025, EC 1.13.12.16). Catalysed by nitronate monooxygenase: A0V43_06675.
* (R)-Malate <=> Pyruvate. (R)-Malate + NAD+ <=> Pyruvate + CO2 + NADH + H+ (R00215, EC 1.1.1.83). Catalysed by tartrate dehydrogenase/decarboxylase / D-malate dehydrogenase: A0V43_14890.
* 4-Hydroxy-2-oxoglutarate <=> Glyoxylate. 4-Hydroxy-2-oxoglutarate <=> Pyruvate + Glyoxylate (R00470, EC 4.1.3.42). Catalysed by 2-dehydro-3-deoxyphosphogluconate aldolase / (4S)-4-hydroxy-2-oxoglutarate aldolase: A0V43_07420.
* L-Asparagine <=> L-Aspartate. L-Asparagine + H2O <=> L-Aspartate + Ammonia (R00485, EC 3.5.1.1). Catalysed by L-asparaginase: A0V43_09140.
* ITP <=> IMP. ITP + H2O <=> IMP + Diphosphate (R00720, EC 3.6.1.66). Catalysed by XTP/dITP diphosphohydrolase: A0V43_11190.
* ITP <=> IDP. ATP + IDP <=> ADP + ITP (R00722, EC 2.7.4.6). Catalysed by nucleoside-diphosphate kinase: A0V43_09025.
* Ethanol <=> Acetaldehyde. Ethanol + NAD+ <=> Acetaldehyde + NADH + H+ (R00754, EC 1.1.1.1). Catalysed by S-(hydroxymethyl)glutathione dehydrogenase / alcohol dehydrogenase: A0V43_02010, A0V43_11780; alcohol dehydrogenase, propanol-preferring: A0V43_01045.
* D-Sorbitol <=> D-Fructose. D-Sorbitol + NAD+ <=> D-Fructose + NADH + H+ (R00875, EC 1.1.1.14). Catalysed by L-iditol 2-dehydrogenase: A0V43_07975.
* D-Ribose <=> D-Ribose 5-phosphate. ATP + D-Ribose <=> ADP + D-Ribose 5-phosphate (R01051, EC 2.7.1.15). Catalysed by ribokinase: A0V43_06115.
* ADP-ribose <=> D-Ribose 5-phosphate. ADP-ribose + H2O <=> AMP + D-Ribose 5-phosphate (R01054, EC 3.6.1.13, 3.6.1.-). Catalysed by ADP-ribose diphosphatase: A0V43_09540.
* Butanal <=> Butanoyl-CoA. Butanal + CoA + NAD+ <=> Butanoyl-CoA + NADH + H+ (R01172, EC 1.2.1.10). Catalysed by acetaldehyde dehydrogenase (acetylating): A0V43_07755; acetaldehyde dehydrogenase: A0V43_04650.
* O-Acetyl-L-homoserine <=> L-Homocysteine. O-Acetyl-L-homoserine + Hydrogen sulfide <=> L-Homocysteine + Acetate (R01287, EC 2.5.1.49). Catalysed by O-acetylhomoserine (thiol)-lyase: A0V43_17265.
* 2-Oxosuccinamate <=> Oxaloacetate. 2-Oxosuccinamate + H2O <=> Oxaloacetate + Ammonia (R00348, EC 3.5.1.3). Catalysed by omega-amidase: A0V43_02055.
* Acyl-[acyl-carrier protein] <=> trans-2,3-Dehydroacyl-[acyl-carrier protein]. Acyl-[acyl-carrier protein] + NADP+ <=> trans-2,3-Dehydroacyl-[acyl-carrier protein] + NADPH + H+ (R01404, EC 1.3.1.104). Catalysed by enoyl-[acyl-carrier protein] reductase III: A0V43_18130.
* 1,4-beta-D-Xylan <=> D-Xylose. D-Xylose + 1,4-beta-D-Xylan <=> 1,4-beta-D-Xylan + H2O (R01433, EC 3.2.1.37). Catalysed by xylan 1,4-beta-xylosidase: A0V43_06695; xylan 1,4-beta-xylosidase: A0V43_06805.
* D-Xylose <=> D-Xylonolactone. D-Xylose + NAD+ <=> D-Xylonolactone + NADH + H+ (R01429, EC 1.1.1.121, 1.1.1.175). Catalysed by D-xylose 1-dehydrogenase (NADP+, D-xylono-1,5-lactone-forming): A0V43_06875.
* 2-Dehydro-3-deoxy-D-xylonate <=> Pyruvate. 2-Dehydro-3-deoxy-D-xylonate <=> Pyruvate + Glycolaldehyde (R01782, EC 4.1.2.28). Catalysed by 2-dehydro-3-deoxy-D-pentonate aldolase: A0V43_07445.
* 2-Dehydro-3-deoxy-D-xylonate <=> 2,5-Dioxopentanoate. 2-Dehydro-3-deoxy-D-xylonate <=> 2,5-Dioxopentanoate + H2O (R09186, EC 4.2.1.141). Catalysed by 2-dehydro-3-deoxy-D-arabinonate dehydratase: A0V43_07475.
* D-Xylose <=> D-Xylonolactone. D-Xylose + NADP+ <=> D-Xylonolactone + NADPH + H+ (R01430, EC 1.1.1.179). Catalysed by D-xylose 1-dehydrogenase (NADP+, D-xylono-1,5-lactone-forming): A0V43_06875.
* D-Xylose <=> D-Xylulose (R01432, EC 5.3.1.5). Catalysed by xylose isomerase: A0V43_06690.
* Cob(I)alamin <=> Cobamide coenzyme. ATP + Cob(I)alamin <=> Triphosphate + Cobamide coenzyme (R01492, EC 2.5.1.17). Catalysed by cob(I)alamin adenosyltransferase: A0V43_09250; cob(I)alamin adenosyltransferase: A0V43_06275.
* Deoxycytidine <=> dCMP. dCMP + H2O <=> Deoxycytidine + Orthophosphate (R01664, EC 3.1.3.5). Catalysed by 5'-nucleotidase: A0V43_06170.
* (R)-S-Lactoylglutathione <=> (R)-Lactate. (R)-S-Lactoylglutathione + H2O <=> Glutathione + (R)-Lactate (R01736, EC 3.1.2.6). Catalysed by hydroxyacylglutathione hydrolase: A0V43_08110, A0V43_10100.
* O-Acetyl-L-homoserine <=> L-Homoserine. Acetyl-CoA + L-Homoserine <=> CoA + O-Acetyl-L-homoserine (R01776, EC 2.3.1.31). Catalysed by homoserine O-succinyltransferase/O-acetyltransferase: A0V43_06270.
* O-Acetyl-L-homoserine <=> L-Homocysteine. O-Acetyl-L-homoserine + Thiosulfate + Thioredoxin + H+ <=> L-Homocysteine + Sulfite + Thioredoxin disulfide + Acetate (R02026). Catalysed by cystathionine gamma-synthase: A0V43_01735; O-acetylhomoserine (thiol)-lyase: A0V43_17265.
* Imidazole-4-acetaldehyde <=> Imidazole-4-acetate. Imidazole-4-acetaldehyde + NAD+ + H2O <=> Imidazole-4-acetate + NADH + H+ (R04065, EC 1.2.1.3). Catalysed by aldehyde dehydrogenase (NAD+): A0V43_04700, A0V43_07835.
* (S)-Lactaldehyde <=> Methylglyoxal. (S)-Lactaldehyde + NADP+ <=> Methylglyoxal + NADPH + H+ (R02260, EC 1.1.1.283). Catalysed by methylglyoxal/glyoxal reductase: A0V43_00330.
* Nicotinamide-beta-riboside <=> Nicotinamide. Nicotinamide-beta-riboside + Orthophosphate <=> Nicotinamide + alpha-D-Ribose 1-phosphate (R02294, EC 2.4.2.1). Catalysed by purine-nucleoside phosphorylase: A0V43_09505.
* Nicotinamide-beta-riboside <=> Nicotinamide D-ribonucleotide. Nicotinamide D-ribonucleotide + H2O <=> Nicotinamide-beta-riboside + Orthophosphate (R02323, EC 3.1.3.5). Catalysed by 5'-nucleotidase: A0V43_06170.
* L-Rhamnose <=> L-Rhamnulose (R02437, EC 5.3.1.14). Catalysed by L-rhamnose isomerase: A0V43_06070.
* L-Rhamnulose <=> L-Rhamnulose 1-phosphate. ATP + L-Rhamnulose <=> ADP + L-Rhamnulose 1-phosphate (R03014, EC 2.7.1.5). Catalysed by rhamnulokinase: A0V43_06075.
* Deoxyuridine <=> dUMP. ATP + Deoxyuridine <=> ADP + dUMP (R02099, EC 2.7.1.21). Catalysed by thymidine kinase: A0V43_14580.
* Deoxyuridine <=> dUMP. dUMP + H2O <=> Deoxyuridine + Orthophosphate (R02102, EC 3.1.3.5). Catalysed by 5'-nucleotidase: A0V43_06170.
* Deoxyuridine <=> Uracil. Deoxyuridine + Orthophosphate <=> Uracil + 2-Deoxy-D-ribose 1-phosphate (R02484, EC 2.4.2.2, 2.4.2.1). Catalysed by pyrimidine-nucleoside phosphorylase: deoA; purine-nucleoside phosphorylase: A0V43_09505.
* (R)-S-Lactoylglutathione <=> Methylglyoxal. (R)-S-Lactoylglutathione <=> Glutathione + Methylglyoxal (R02530, EC 4.4.1.5). Catalysed by lactoylglutathione lyase: A0V43_03955.
* Mannitol <=> D-Mannitol 1-phosphate. Protein N(pi)-phospho-L-histidine + Mannitol <=> Protein histidine + D-Mannitol 1-phosphate (R02704, EC 2.7.1.197). Catalysed by mannitol PTS system EIIA component: A0V43_07330.
* beta-D-Fructose 6-phosphate <=> alpha-D-Glucose 6-phosphate. alpha-D-Glucose 6-phosphate <=> beta-D-Fructose 6-phosphate (R02740, EC 5.3.1.9). Catalysed by glucose-6-phosphate isomerase: A0V43_12540.
* 2-Deoxy-D-ribose 1-phosphate <=> 2-Deoxy-D-ribose 5-phosphate (R02749, EC 5.4.2.7). Catalysed by phosphopentomutase: A0V43_09510.
* 2-Deoxy-D-ribose 5-phosphate <=> D-Glyceraldehyde 3-phosphate. 2-Deoxy-D-ribose 5-phosphate <=> D-Glyceraldehyde 3-phosphate + Acetaldehyde (R01066, EC 4.1.2.4). Catalysed by deoxyribose-phosphate aldolase: A0V43_10385.
* 2-Deoxy-D-ribose 5-phosphate <=> Deoxyribose. 2-Deoxy-D-ribose 5-phosphate + ADP <=> Deoxyribose + ATP (R02750, EC 2.7.1.15). Catalysed by ribokinase: A0V43_06115.
* 3-Oxoacyl-[acyl-carrier protein] <=> (3R)-3-Hydroxyacyl-[acyl-carrier protein]. (3R)-3-Hydroxyacyl-[acyl-carrier protein] + NADP+ <=> 3-Oxoacyl-[acyl-carrier protein] + NADPH + H+ (R02767, EC 1.1.1.100). Catalysed by 3-oxoacyl-[acyl-carrier protein] reductase: A0V43_02305, fabG, A0V43_05595, A0V43_11800.
* (3R)-3-Hydroxyacyl-[acyl-carrier protein] <=> trans-2,3-Dehydroacyl-[acyl-carrier protein]. (3R)-3-Hydroxyacyl-[acyl-carrier protein] <=> trans-2,3-Dehydroacyl-[acyl-carrier protein] + H2O (R10208, EC 4.2.1.59). Catalysed by 3-hydroxyacyl-[acyl-carrier-protein] dehydratase: A0V43_14340.
* UDP-N-acetylmuramoyl-L-alanine <=> UDP-N-acetylmuramoyl-L-alanyl-D-glutamate. ATP + UDP-N-acetylmuramoyl-L-alanine + D-Glutamate <=> ADP + Orthophosphate + UDP-N-acetylmuramoyl-L-alanyl-D-glutamate (R02783, EC 6.3.2.9). Catalysed by UDP-N-acetylmuramoylalanine--D-glutamate ligase: murD (A0V43_02755).
* UDP-N-acetylmuramoyl-L-alanyl-gamma-D-glutamyl-L-lysine <=> UDPMurNAc(oyl-L-Ala-D-gamma-Glu-L-Lys-D-Ala-D-Ala). ATP + UDP-N-acetylmuramoyl-L-alanyl-gamma-D-glutamyl-L-lysine + D-Alanyl-D-alanine <=> ADP + Orthophosphate + UDPMurNAc(oyl-L-Ala-D-gamma-Glu-L-Lys-D-Ala-D-Ala) (R04573, EC 6.3.2.10). Catalysed by UDP-N-acetylmuramoyl-tripeptide--D-alanyl-D-alanine ligase: A0V43_16560.
* UDPMurNAc(oyl-L-Ala-D-gamma-Glu-L-Lys-D-Ala-D-Ala) <=> MurAc(oyl-L-Ala-D-gamma-Glu-L-Lys-D-Ala-D-Ala)-diphospho-undecaprenol. UDPMurNAc(oyl-L-Ala-D-gamma-Glu-L-Lys-D-Ala-D-Ala) + di-trans,poly-cis-Undecaprenyl phosphate <=> UMP + MurAc(oyl-L-Ala-D-gamma-Glu-L-Lys-D-Ala-D-Ala)-diphospho-undecaprenol (R05629, EC 2.7.8.13). Catalysed by phospho-N-acetylmuramoyl-pentapeptide-transferase: A0V43_02750.
* MurAc(oyl-L-Ala-D-gamma-Glu-L-Lys-D-Ala-D-Ala)-diphospho-undecaprenol <=> Undecaprenyl-diphospho-N-acetylmuramoyl-(N-acetylglucosamine)-L-alanyl-gamma-D-glutamyl-L-lysyl-D-alanyl-D-alanine. MurAc(oyl-L-Ala-D-gamma-Glu-L-Lys-D-Ala-D-Ala)-diphospho-undecaprenol + UDP-N-acetyl-alpha-D-glucosamine <=> Undecaprenyl-diphospho-N-acetylmuramoyl-(N-acetylglucosamine)-L-alanyl-gamma-D-glutamyl-L-lysyl-D-alanyl-D-alanine + UDP (R05662, EC 2.4.1.227). Catalysed by UDP-N-acetylglucosamine--N-acetylmuramyl-(pentapeptide) pyrophosphoryl-undecaprenol N-acetylglucosamine transferase: A0V43_16535.
* XTP <=> Xanthosine 5'-phosphate. XTP + H2O <=> Xanthosine 5'-phosphate + Diphosphate (R02720, EC 3.6.1.66). Catalysed by XTP/dITP diphosphohydrolase: A0V43_11190.
* Pantetheine <=> Pantetheine 4'-phosphate. ATP + Pantetheine <=> ADP + Pantetheine 4'-phosphate (R02971, EC 2.7.1.33). Catalysed by type III pantothenate kinase: A0V43_15535.
* 3-Mercaptolactate <=> Mercaptopyruvate. 3-Mercaptolactate + NAD+ <=> Mercaptopyruvate + NADH + H+ (R03104, EC 1.1.1.27). Catalysed by L-lactate dehydrogenase: A0V43_18180.
* UDP-N-acetylmuramoyl-L-alanine <=> UDP-N-acetylmuramate. ATP + UDP-N-acetylmuramate + L-Alanine <=> ADP + Orthophosphate + UDP-N-acetylmuramoyl-L-alanine (R03193, EC 6.3.2.8). Catalysed by UDP-N-acetylmuramate--alanine ligase: A0V43_11975.
* O-Acetyl-L-homoserine <=> L-Cystathionine. O-Acetyl-L-homoserine + L-Cysteine <=> L-Cystathionine + Acetate (R03217, EC 2.5.1.48). Catalysed by cystathionine gamma-synthase: A0V43_01735.
* 4-Trimethylammoniobutanal <=> 4-Trimethylammoniobutanoate. 4-Trimethylammoniobutanal + NAD+ + H2O <=> 4-Trimethylammoniobutanoate + NADH + H+ (R03283, EC 1.2.1.3). Catalysed by aldehyde dehydrogenase (NAD+): A0V43_04700, A0V43_07835.
* 2',3'-Cyclic AMP <=> 3'-AMP. 2',3'-Cyclic AMP + H2O <=> 3'-AMP (R03537, EC 3.1.4.16). Catalysed by 2',3'-cyclic-nucleotide 2'-phosphodiesterase / 3'-nucleotidase: A0V43_13755.
* 3'-AMP <=> Adenosine. 3'-AMP + H2O <=> Adenosine + Orthophosphate (R01562, EC 3.1.3.6). Catalysed by 2',3'-cyclic-nucleotide 2'-phosphodiesterase / 3'-nucleotidase: A0V43_13755.
* 2',3'-Cyclic UMP <=> 3'-UMP. 2',3'-Cyclic UMP + H2O <=> 3'-UMP (R03538, EC 3.1.4.16). Catalysed by 2',3'-cyclic-nucleotide 2'-phosphodiesterase / 3'-nucleotidase: A0V43_13755.
* 3'-UMP <=> Uridine. 3'-UMP + H2O <=> Uridine + Orthophosphate (R01877, EC 3.1.3.6). Catalysed by 2',3'-cyclic-nucleotide 2'-phosphodiesterase / 3'-nucleotidase: A0V43_13755.
* Carbamate <=> Carbamoyl phosphate. ATP + Carbamate <=> ADP + Carbamoyl phosphate (R01395, EC 6.3.5.5). Catalysed by carbamoyl-phosphate synthase large subunit: A0V43_01395, A0V43_02920; carbamoyl-phosphate synthase small subunit: A0V43_01390, A0V43_02915.
* D-Allose 6-phosphate <=> D-Allulose 6-phosphate (R09030, EC 5.3.1.6). Catalysed by ribose 5-phosphate isomerase B: A0V43_14530.
* L-Selenocysteine <=> L-Alanine + Hydrogen selenide. L-Selenocysteine + Reduced acceptor <=> Hydrogen selenide + L-Alanine + Acceptor (R03599, EC 4.4.1.16). Catalysed by cysteine desulfurase / selenocysteine lyase: A0V43_12845.
* Glutaminyl-tRNA <=> L-Glutamyl-tRNA(Gln). Glutaminyl-tRNA + L-Glutamate + Orthophosphate + ADP <=> L-Glutamyl-tRNA(Gln) + L-Glutamine + ATP + H2O (R03905, EC 6.3.5.7). Catalysed by aspartyl-tRNA(Asn)/glutamyl-tRNA(Gln) amidotransferase subunit A: gatA (A0V43_17255).
* L-Glutamyl-tRNA(Gln) <=> L-Glutamate. ATP + L-Glutamate + tRNA(Gln) <=> AMP + Diphosphate + L-Glutamyl-tRNA(Gln) (R03651, EC 6.1.1.24). Catalysed by nondiscriminating glutamyl-tRNA synthetase: A0V43_15885.
* 2',3'-Cyclic CMP <=> 3'-CMP. 2',3'-Cyclic CMP + H2O <=> 3'-CMP (R03929, EC 3.1.4.16). Catalysed by 2',3'-cyclic-nucleotide 2'-phosphodiesterase / 3'-nucleotidase: A0V43_13755.
* 3'-CMP <=> Cytidine. 3'-CMP + H2O <=> Cytidine + Orthophosphate (R02370, EC 3.1.3.6). Catalysed by 2',3'-cyclic-nucleotide 2'-phosphodiesterase / 3'-nucleotidase: A0V43_13755.
* 3-Hydroxyisovaleryl-CoA <=> 3-Methylcrotonyl-CoA. 3-Hydroxyisovaleryl-CoA <=> 3-Methylcrotonyl-CoA + H2O (R04137, EC 4.2.1.17). Catalysed by enoyl-CoA hydratase: A0V43_07845.
* alpha-D-Galactosyl-(1->4)-beta-D-galactosyl-(1->4)-beta-D-glucosyl-(1<->1)-ceramide <=> Lactosylceramide. alpha-D-Galactosyl-(1->4)-beta-D-galactosyl-(1->4)-beta-D-glucosyl-(1<->1)-ceramide + H2O <=> D-Galactose + Lactosylceramide (R03618, EC 3.2.1.22). Catalysed by alpha-galactosidase: A0V43_08755.
* (2S,3S)-3-Hydroxy-2-methylbutanoyl-CoA <=> 2-Methylbut-2-enoyl-CoA. (2S,3S)-3-Hydroxy-2-methylbutanoyl-CoA <=> 2-Methylbut-2-enoyl-CoA + H2O (R04204, EC 4.2.1.17). Catalysed by enoyl-CoA hydratase: A0V43_07845.
* 2-Methylbut-2-enoyl-CoA <=> (S)-2-Methylbutanoyl-CoA. (S)-2-Methylbutanoyl-CoA + Acceptor <=> 2-Methylbut-2-enoyl-CoA + Reduced acceptor (R03172, EC 1.3.8.1, 1.3.8.7). Catalysed by butyryl-CoA dehydrogenase: A0V43_14645; acyl-CoA dehydrogenase: A0V43_02315, A0V43_03720, A0V43_11810.
* 3-(3-Hydroxyphenyl)propanoic acid <=> 3-(2,3-Dihydroxyphenyl)propanoate. 3-(3-Hydroxyphenyl)propanoic acid + Oxygen + NADH + H+ <=> 3-(2,3-Dihydroxyphenyl)propanoate + H2O + NAD+ (R06786, EC 1.14.13.127). Catalysed by 3-(3-hydroxy-phenyl)propionate hydroxylase: A0V43_04615, A0V43_04720.
* 5-Hydroxyindoleacetaldehyde <=> 5-Hydroxyindoleacetate. 5-Hydroxyindoleacetaldehyde + NAD+ + H2O <=> 5-Hydroxyindoleacetate + H+ + NADH (R04903, EC 1.2.1.3). Catalysed by aldehyde dehydrogenase (NAD+): A0V43_04700, A0V43_07835.
* L-Selenocysteine <=> L-Selenocystathionine. O-Phosphorylhomoserine + L-Selenocysteine <=> L-Selenocystathionine + Orthophosphate (R04944, EC 2.5.1.48). Catalysed by cystathionine gamma-synthase: A0V43_01735.
* L-Selenocystathionine <=> Selenohomocysteine. L-Selenocystathionine + H2O <=> Selenohomocysteine + Ammonia + Pyruvate (R04941, EC 4.4.1.13). Catalysed by cysteine-S-conjugate beta-lyase: A0V43_01740; cysteine-S-conjugate beta-lyase: A0V43_12575.
* Selenohomocysteine <=> L-Selenomethionine. Selenohomocysteine + 5-Methyltetrahydropteroyltri-L-glutamate <=> L-Selenomethionine + Tetrahydropteroyltri-L-glutamate (R09365, EC 2.1.1.13, 2.1.1.14). Catalysed by 5-methyltetrahydrofolate--homocysteine methyltransferase: A0V43_00975; 5-methyltetrahydropteroyltriglutamate--homocysteine methyltransferase: A0V43_16445; methionine synthase / methylenetetrahydrofolate reductase (NADH): A0V43_00980.
* L-Selenomethionine <=> Selenomethionyl-tRNA(Met). ATP + L-Selenomethionine + tRNA(Met) <=> AMP + Diphosphate + Selenomethionyl-tRNA(Met) (R04773, EC 6.1.1.10). Catalysed by methionyl-tRNA synthetase: A0V43_15360.
* L-Selenocysteine <=> L-Selenocystathionine. O-Succinyl-L-homoserine + L-Selenocysteine <=> L-Selenocystathionine + Succinate (R04946, EC 2.5.1.48). Catalysed by cystathionine gamma-synthase: A0V43_01735.
* 2',3'-Cyclic GMP <=> Guanosine 3'-phosphate. 2',3'-Cyclic GMP + H2O <=> Guanosine 3'-phosphate (R05135, EC 3.1.4.16). Catalysed by 2',3'-cyclic-nucleotide 2'-phosphodiesterase / 3'-nucleotidase: A0V43_13755.
* Guanosine 3'-phosphate <=> Guanosine. Guanosine 3'-phosphate + H2O <=> Guanosine + Orthophosphate (R02148, EC 3.1.3.6). Catalysed by 2',3'-cyclic-nucleotide 2'-phosphodiesterase / 3'-nucleotidase: A0V43_13755.
* trans-3-Chloroacrylic acid <=> trans-3-Chloroallyl aldehyde. trans-3-Chloroallyl aldehyde + H2O <=> trans-3-Chloroacrylic acid + 2 H+ (R05237, EC 1.2.1.3). Catalysed by aldehyde dehydrogenase (NAD+): A0V43_04700, A0V43_07835.
* trans-3-Chloroallyl aldehyde <=> trans-3-Chloro-2-propene-1-ol. trans-3-Chloro-2-propene-1-ol + NAD+ <=> trans-3-Chloroallyl aldehyde + NADH + H+ (R05233, EC 1.1.1.1). Catalysed by S-(hydroxymethyl)glutathione dehydrogenase / alcohol dehydrogenase: A0V43_02010, A0V43_11780; alcohol dehydrogenase, propanol-preferring: A0V43_01045.
* cis-3-Chloroacrylic acid <=> cis-3-Chloroallyl aldehyde. cis-3-Chloroallyl aldehyde + H2O <=> cis-3-Chloroacrylic acid + 2 H+ (R05238, EC 1.2.1.3). Catalysed by aldehyde dehydrogenase (NAD+): A0V43_04700, A0V43_07835.
* cis-3-Chloroallyl aldehyde <=> cis-3-Chloro-2-propene-1-ol. cis-3-Chloro-2-propene-1-ol + NAD+ <=> cis-3-Chloroallyl aldehyde + NADH + H+ (R05234, EC 1.1.1.1). Catalysed by S-(hydroxymethyl)glutathione dehydrogenase / alcohol dehydrogenase: A0V43_02010, A0V43_11780; alcohol dehydrogenase, propanol-preferring: A0V43_01045.
* Chloroacetic acid <=> Chloroacetaldehyde. Chloroacetaldehyde + NAD+ + H2O <=> Chloroacetic acid + NADH + H+ (R05286, EC 1.2.1.3). Catalysed by aldehyde dehydrogenase (NAD+): A0V43_04700, A0V43_07835.
* Adipyl-CoA <=> 5-Carboxy-2-pentenoyl-CoA. Adipyl-CoA + FAD <=> 5-Carboxy-2-pentenoyl-CoA + FADH2 (R06943, EC 1.3.99.-). Catalysed by acyl-CoA dehydrogenase: A0V43_16400.
* (R,R)-Tartaric acid <=> 2-Hydroxy-3-oxosuccinate. (R,R)-Tartaric acid + NAD+ <=> 2-Hydroxy-3-oxosuccinate + NADH + H+ (R06180, EC 1.1.1.93). Catalysed by tartrate dehydrogenase/decarboxylase / D-malate dehydrogenase: A0V43_14890.
* 1-Keto-D-chiro-inositol <=> 2,4,6/3,5-Pentahydroxycyclohexanone (R09952, EC 5.3.99.11). Catalysed by 2-keto-myo-inositol isomerase: A0V43_07015.
* scyllo-Inositol <=> 2,4,6/3,5-Pentahydroxycyclohexanone. scyllo-Inositol + NAD+ <=> 2,4,6/3,5-Pentahydroxycyclohexanone + NADH + H+ (R09953, EC 1.1.1.370). Catalysed by scyllo-inositol 2-dehydrogenase (NAD+): A0V43_07035.
* scyllo-Inositol <=> 2,4,6/3,5-Pentahydroxycyclohexanone. scyllo-Inositol + NADP+ <=> 2,4,6/3,5-Pentahydroxycyclohexanone + NADPH + H+ (R09954, EC 1.1.1.-). Catalysed by scyllo-inositol 2-dehydrogenase (NADP+): A0V43_13925.
* (S)-2-Aminobutanoate <=> 2-Oxobutanoate. (S)-2-Aminobutanoate + 2-Oxoglutarate <=> 2-Oxobutanoate + L-Glutamate (R10991, EC 2.6.1.42). Catalysed by branched-chain amino acid aminotransferase: A0V43_11180.
* Acyl-[acyl-carrier protein] <=> Acyl phosphate. Acyl-[acyl-carrier protein] + Orthophosphate <=> Acyl phosphate + Acyl-carrier protein (R12240, EC 2.3.1.274). Catalysed by phosphate acyltransferase: A0V43_03080.

Other genes on the map:
* A0V43_14480: ATP synthase subunit alpha [K02111; EC 7.1.2.2, 7.2.2.1]
* A0V43_14470: ATP synthase subunit beta [K02112; EC 7.1.2.2, 7.2.2.1]
* A0V43_14485: ATP synthase F0F1 subunit delta [K02113]
* A0V43_14465: F0F1 ATP synthase subunit epsilon [K02114]
* A0V43_14475: F0F1 ATP synthase subunit gamma [K02115]
* A0V43_02585: cytochrome ubiquinol oxidase subunit I [K02274; EC 7.1.1.9]
* A0V43_05105: cytochrome B5 [K02275; EC 7.1.1.9]
* A0V43_02595: cytochrome B6 [K02277; EC 7.1.1.9]
* A0V43_09325: glucosamine-6-phosphate deaminase [K02564; EC 3.5.99.6]
* A0V43_12660: NADH dehydrogenase [K03885; EC 1.6.5.9]
* A0V43_08930: cytochrome b6 [K03887; EC 7.1.1.8]
* A0V43_08815: penicillin-binding protein [K05366; EC 2.4.99.28, 3.4.16.4]
* A0V43_09375: D-alanyl-D-alanine carboxypeptidase [K07258; EC 3.4.16.4]
* A0V43_09495: D-alanyl-D-alanine carboxypeptidase [K07258; EC 3.4.16.4]
* A0V43_15225: D-alanyl-D-alanine carboxypeptidase [K07258; EC 3.4.16.4]
* A0V43_05250: peptidase M15 [K07260; EC 3.4.17.14]
* A0V43_08610: Crp/Fnr family transcriptional regulator [K16937; EC 1.8.5.2]
* A0V43_10175: penicillin-binding protein [K21465]

Modules complete in this genome:
* Valine/isoleucine biosynthesis, pyruvate => valine / 2-oxobutanoate => isoleucine (M00019)
* Cysteine biosynthesis, serine => cysteine (M00021)
* Shikimate pathway, phosphoenolpyruvate + erythrose-4P => chorismate (M00022)
* Riboflavin biosynthesis, plants and bacteria, GTP => riboflavin/FMN/FAD (M00125)
* Tetrahydrofolate biosynthesis, GTP => THF (M00126)
* Histidine biosynthesis, PRPP => histidine (M00026)
* Ornithine biosynthesis, glutamate => ornithine (M00028)
* Pyrimidine degradation, uracil => beta-alanine, thymine => 3-aminoisobutanoate (M00046)
* De novo purine biosynthesis, PRPP + glutamine => IMP (M00048)
* Pyrimidine ribonucleotide biosynthesis, UMP => UDP/UTP,CDP/CTP (M00052)
* Deoxyribonucleotide biosynthesis, ADP/GDP/CDP/UDP => dATP/dGTP/dCTP/dUTP (M00053)
* Methionine salvage pathway (M00034)
* beta-Oxidation, acyl-CoA synthesis (M00086)
* Polyamine biosynthesis, arginine => agmatine => putrescine => spermidine (M00133)
* Formaldehyde assimilation, ribulose monophosphate pathway (M00345)
* Citrate cycle, second carbon oxidation, 2-oxoglutarate => oxaloacetate (M00011)
* Glycolysis, core module involving three-carbon compounds (M00002)
* Gluconeogenesis, oxaloacetate => fructose-6P (M00003)
* PRPP biosynthesis, ribose-5P => PRPP (M00005)
* Glycolysis (Embden-Meyerhof pathway), glucose => pyruvate (M00001)
* Pantothenate biosynthesis, valine/L-aspartate => pantothenate (M00119)
* Pentose phosphate pathway, non-oxidative phase, fructose-6P => ribose-5P (M00007)
* Proline biosynthesis, glutamate => proline (M00015)
* Methionine biosynthesis, aspartate => homoserine => methionine (M00017)
* Biotin biosynthesis, pimeloyl-ACP/CoA => biotin (M00123)
* Assimilatory sulfate reduction, sulfate => H2S (M00176)
* Homoprotocatechuate degradation, homoprotocatechuate => 2-oxohept-3-enedioate (M00533)
* Cytochrome bc1 complex respiratory unit (M00151)
* Cytochrome c oxidase, prokaryotes (M00155)
* UDP-Glc biosynthesis, Glc => UDP-Glc (M00549)
* Glycine cleavage system (M00621)
* Galactose degradation, Leloir pathway, galactose => alpha-D-glucose-1P (M00632)
* Cytochrome aa3-600 menaquinol oxidase (M00416)
* UDP-Gal biosynthesis, Gal => UDP-Gal (M00554)
* Isoleucine biosynthesis, threonine => 2-oxobutanoate => isoleucine (M00570)
* F-type ATPase, prokaryotes and chloroplasts (M00157)
* Leucine biosynthesis, 2-oxoisovalerate => 2-oxoisocaproate (M00432)
* Fatty acid biosynthesis, initiation (M00082)
* Pyruvate oxidation, pyruvate => acetyl-CoA (M00307)
* Cysteine biosynthesis, methionine => cysteine (M00609)
* beta-Oxidation (M00087)
* Arginine biosynthesis, ornithine => arginine (M00844)
* Lipoic acid biosynthesis, animals and bacteria, octanoyl-ACP => dihydrolipoyl-H => dihydrolipoyl-E2 (M00883)
* Proline degradation, proline => glutamate (M00970)
* Proline metabolism (M00972)
* UDP-GlcNAc biosynthesis, prokaryotes, Fru-6P => UDP-GlcNAc (M00909)
* Pyridoxal phosphate biosynthesis, R5P + glyceraldehyde-3P + glutamine => pyridoxal-P (M00916)
* Thiamine salvage pathway, HMP/HET => TMP (M00899)
* UDP-MurNAc biosynthesis, Fru-6P => UDP-MurNAc (M00995)
* PreQ1 biosynthesis, GTP => 7-Aminomethyl-7-deazaguanine (M00988)
* UDP-GlcA/GalA biosynthesis, UDP-Glc => UDP-GlcA => UDP-GalA (M00999)
* GDP-Man biosynthesis, Fru-6P => GDP-Man (M01000)

Related pathways:
* Glycolysis / Gluconeogenesis; Citrate cycle (TCA cycle); Pentose phosphate pathway; Pentose and glucuronate interconversions; Fructose and mannose metabolism; Galactose metabolism; Ascorbate and aldarate metabolism; Fatty acid biosynthesis; Fatty acid degradation; Ubiquinone and other terpenoid-quinone biosynthesis; Oxidative phosphorylation; Arginine biosynthesis; Purine metabolism; Pyrimidine metabolism; Alanine, aspartate and glutamate metabolism; Glycine, serine and threonine metabolism; Monobactam biosynthesis; Cysteine and methionine metabolism; Valine, leucine and isoleucine degradation; Valine, leucine and isoleucine biosynthesis; Lysine biosynthesis; Lysine degradation; Arginine and proline metabolism; Carbapenem biosynthesis; Histidine metabolism; Tyrosine metabolism; Phenylalanine metabolism; Benzoate degradation; Tryptophan metabolism; Phenylalanine, tyrosine and tryptophan biosynthesis; Novobiocin biosynthesis; beta-Alanine metabolism; Taurine and hypotaurine metabolism; Selenocompound metabolism; Cyanoamino acid metabolism; D-Amino acid metabolism; Glutathione metabolism; Starch and sucrose metabolism; Other glycan degradation; Amino sugar and nucleotide sugar metabolism; Streptomycin biosynthesis; O-Antigen nucleotide sugar biosynthesis; O-Antigen repeat unit biosynthesis; Exopolysaccharide biosynthesis; Peptidoglycan biosynthesis; Teichoic acid biosynthesis; Glycerolipid metabolism; Inositol phosphate metabolism; Glycerophospholipid metabolism; alpha-Linolenic acid metabolism; Sphingolipid metabolism; Pyruvate metabolism; Dioxin degradation; Xylene degradation; Chloroalkane and chloroalkene degradation; Naphthalene degradation; Aminobenzoate degradation; Glyoxylate and dicarboxylate metabolism; Propanoate metabolism; Butanoate metabolism; C5-Branched dibasic acid metabolism; One carbon pool by folate; Methane metabolism; Carbon fixation by Calvin cycle; Other carbon fixation pathways; Thiamine metabolism; Riboflavin metabolism; Vitamin B6 metabolism; Nicotinate and nicotinamide metabolism; Pantothenate and CoA biosynthesis; Biotin metabolism; Lipoic acid metabolism; Folate biosynthesis; Porphyrin metabolism; Terpenoid backbone biosynthesis; Pinene, camphor and geraniol degradation; Nitrogen metabolism; Sulfur metabolism; Caprolactam degradation; Degradation of flavonoids; Biosynthesis of various plant secondary metabolites
